Path2Models BMID000000141518: Polyketide sugar unit biosynthesis
Organism: Paenibacillus mucilaginosus (strain KNP414)
4 reactions and 5 genes.
The model assigns no subsystems; reactions are grouped by the KEGG pathway of their KEGG reaction, so a group may be only a fragment of its pathway. Arrows are two-way because the pipeline did not curate directions.

1. dTDP-6-deoxy-L-talose:NADP+ 4-oxidoreductase, EC 1.1.1.133, 1.1.1.134
   H(+) + dTDP-4-dehydro-6-deoxy-L-mannose(2-) + NADPH <=> NADP(+) + dTDP-6-deoxy-beta-L-mannose  (intracellular)
   Genes: KNP414_06545

2. dTDP-4-dehydro-6-deoxy-D-glucose 3,5-epimerase, EC 5.1.3.13
   dTDP-4-dehydro-6-deoxy-L-mannose(2-) <=> dTDP-4-dehydro-6-deoxy-alpha-D-glucose  (intracellular)
   Genes: KNP414_06544

3. dTDPglucose 4,6-hydro-lyase, EC 4.2.1.46
   H2O + dTDP-4-dehydro-6-deoxy-alpha-D-glucose <=> dTDP-alpha-D-glucose  (intracellular)
   Genes: KNP414_06546 or MetaCyc_GJD1_5370_MONOMER

4. dTTP:alpha-D-glucose-1-phosphate thymidylyltransferase, EC 2.7.7.24, 2.7.7.33
   H(+) + diphosphate(3-) + dTDP-alpha-D-glucose <=> H(+) + dTTP(3-) + alpha-D-glucose 1-phosphate(2-)  (intracellular)
   Genes: KNP414_06547